Vitamin B6 metabolism in Escherichia coli O104 H4 str 11 4522
Subsystem of AGORA2 Escherichia coli O104 H4 str 11 4522, a genome-scale metabolic model of Escherichia coli O104 H4 str 11 4522, version 2.01. It holds 15 reactions and 19 genes.

1. Erythrose 4-phosphate dehydrogenase (E4PD), EC 1.2.1.72
   D-Erythrose 4-phosphate + H2O + NAD+ ⇌ 4-Phospho-D-erythronate + 2 H+ + NADH  (cytosol)
   Genes: 1068615.3.4985.peg
   MetaNetX MNXR1822

2. Erythronate 4-phosphate (4per) dehydrogenase (PERD), EC 1.1.1.290
   4-Phospho-D-erythronate + NAD+ ⇌ H+ + NADH + 2-Oxo-3-hydroxy-4-phosphobutanoate  (cytosol)
   Genes: 1068615.3.950_3.peg
   MetaNetX MNXR4160

3. O-Phospho-4-hydroxy-L-threonine:2-oxoglutarate aminotransferase (OHPBAT), EC 2.6.1.52
   L-glutamate + 2-Oxo-3-hydroxy-4-phosphobutanoate ⇌ 2-Oxoglutarate + O-Phospho-4-hydroxy-L-threonine  (cytosol)
   Genes: 1068615.3.4281.peg
   MetaNetX MNXR32039

4. 4-Hydroxy-L-threonine synthase (4HTHRS), EC 4.2.3.1
   H2O + O-Phospho-4-hydroxy-L-threonine → 4-Hydroxy-L-threonine + phosphate  (cytosol)
   Genes: WP_000781063.1 or EUIG_RS09335
   MetaNetX MNXR239

5. NAD-dependent threonine 4-phosphate dehydrogenase (PHTHRDH), EC 1.1.1.262
   NAD+ + O-Phospho-4-hydroxy-L-threonine ⇌ 2-Amino-3-oxo-4-phosphonooxybutyrate + H+ + NADH  (cytosol)
   Genes: 1068615.3.3363_6.peg
   MetaNetX MNXR85368

6. 4-hydroxythreonine-4-phosphate dehydrogenase (AMOPBHL), EC 1.1.1.262
   2-Amino-3-oxo-4-phosphonooxybutyrate + H+ → 3-Amino-2-oxopropyl phosphate + CO2  (cytosol)
   Genes: EUIG_RS09115 or WP_000241233.1
   MetaNetX MNXR85587

7. pyridoxine 5-phosphate synthase (PDX5PSYN), EC 2.6.99.2
   3-Amino-2-oxopropyl phosphate + 1-deoxy-D-xylulose 5-phosphate → 2 H2O + H+ + Pyridoxine 5-phosphate + phosphate  (cytosol)
   Genes: 1068615.3.1214.peg
   MetaNetX MNXR8716

8. Pyridoxine 5-Phosphate Oxidase (PDX5PO), EC 1.4.3.5
   O2 + Pyridoxine 5-phosphate → Hydrogen peroxide + Pyridoxal 5-phosphate  (cytosol)
   Genes: 1068615.3.107.peg
   MetaNetX MNXR4138

9. Pyridoxal 5-Phosphate Phosphatase (PYDXPP), EC 3.1.3.74
   H2O + Pyridoxal 5-phosphate → phosphate + Pyridoxal  (cytosol)
   Genes: 1068615.3.4076_16.peg
   Rhea 20536; KEGG R00173; MetaNetX MNXR103368

10. Pyridoxal Kinase (PYDXK), EC 2.7.1.35
   ATP + Pyridoxal → ADP + H+ + Pyridoxal 5-phosphate  (cytosol)
   Genes: 1068615.3.105_11.peg or 1068615.3.1067_11.peg
   Rhea 10227; KEGG R00174; MetaNetX MNXR103361

11. pyridoxine 5-phosphate oxidase (anaerboic (PDX5PO2), EC 1.4.3.5
   NAD+ + Pyridoxine 5-phosphate → H+ + NADH + Pyridoxal 5-phosphate  (cytosol)

12. 4-(phosphonooxy)threonine:NAD oxidoreductase (POTOR)
   NAD+ + O-Phospho-4-hydroxy-L-threonine ⇌ 3-Amino-2-oxopropyl phosphate + CO2 + NADH  (cytosol)
   Genes: EUIG_RS09115 or WP_000241233.1

13. Pyridoxamine Kinase (PYDAMK), EC 2.7.1.35
   ATP + Pyridoxamine → ADP + H+ + Pyridoxamine 5-phosphate  (cytosol)
   Genes: (WP_000789751.1 or EUIG_RS24495 or EUIG_RS19900) or (EUIG_RS09340 or WP_000241660.1)
   Rhea 25107; KEGG R02493; MetaNetX MNXR103357

14. Pyridoxamine 5-Phosphate Oxidase (PYAM5POr), EC 1.4.3.5
   H2O + O2 + Pyridoxamine 5-phosphate → Hydrogen peroxide + Ammonium + Pyridoxal 5-phosphate  (cytosol)
   Genes: EUIG_RS24485
   MetaNetX MNXR84084

15. Pyridoxine Kinase (PYDXNK), EC 2.7.1.35
   ATP + Pyridoxine → ADP + H+ + Pyridoxine 5-phosphate  (cytosol)
   Genes: (EUIG_RS19900 or EUIG_RS24495 or WP_000789751.1) or (EUIG_RS09340 or WP_000241660.1)
   Rhea 25111; KEGG R01909; MetaNetX MNXR103362